SRR9206489.asm1 (Gibbons-Lab/2021_microbiome_course_data): Transport, Outer Membrane Porin
Organism: an organism or community that the file does not name
89 reactions and 5 genes.
The model file names no subsystems; reactions are grouped by the subsystem or pathway that their identifiers have in BiGG, VMH, KEGG or MetaCyc, so a group may be only a fragment of its pathway.

- 2',3'-Cyclic AMP [extracellular space] <=> 2',3'-Cyclic AMP [periplasm]. 23cAMP transport via diffusion (extracellular to periplasm), no gene assigned. MetaNetX MNXR94718.
- 2',3'-Cyclic CMP [extracellular space] <=> 2',3'-Cyclic CMP [periplasm]. 23cCMP transport via diffusion (extracellular to periplasm), no gene assigned. MetaNetX MNXR94720.
- 2',3'-Cyclic GMP [extracellular space] <=> 2',3'-Cyclic GMP [periplasm]. 23cGMP transport via diffusion (extracellular to periplasm), no gene assigned. MetaNetX MNXR94721.
- 2',3'-Cyclic UMP [extracellular space] <=> 2',3'-Cyclic UMP [periplasm]. 23cUMP transport via diffusion (extracellular to periplasm), no gene assigned. MetaNetX MNXR94726.
- L-alanine-D-glutamate-meso-2,6-diaminoheptanedioate [extracellular space] <=> L-alanine-D-glutamate-meso-2,6-diaminoheptanedioate [periplasm]. LalaDgluMdap (tripeptide) transport via diffusion (extracellular to periplasm), no gene assigned. MetaNetX MNXR94971.
- L-alanine-D-glutamate-meso-2,6-diaminoheptanedioate-D-alanine [extracellular space] <=> L-alanine-D-glutamate-meso-2,6-diaminoheptanedioate-D-alanine [periplasm]. LalaDgluMdapDala (pentapeptide) transport via diffusion (extracellular to periplasm), no gene assigned. MetaNetX MNXR95051.
- Adenine [extracellular space] <=> Adenine [periplasm]. Adenine transport via diffusion (extracellular to periplasm), no gene assigned. MetaNetX MNXR95445.
- L-Alanine [extracellular space] <=> L-Alanine [periplasm]. L-alanine transport via diffusion (extracellular to periplasm), no gene assigned. MetaNetX MNXR95706.
- D-Allose [extracellular space] <=> D-Allose [periplasm]. Allose transport via diffusion (extracellular to periplasm), no gene assigned. MetaNetX MNXR95776.
- N-Acetyl-D-glucosamine(anhydrous)N-Acetylmuramic acid [extracellular space] <=> N-Acetyl-D-glucosamine(anhydrous)N-Acetylmuramic acid [periplasm]. GlcNAc-anhMurNAc transport via diffusion (extracellular to periplasm), no gene assigned. MetaNetX MNXR95839.
- L-Arginine [extracellular space] <=> L-Arginine [periplasm]. L-arginine transport via diffusion (extracellular to periplasm), no gene assigned. Rhea 32143, 32144; MetaNetX MNXR95951.
- L-Asparagine [extracellular space] <=> L-Asparagine [periplasm]. L-asparagine transport via diffusion (extracellular to periplasm), no gene assigned. MetaNetX MNXR96069.
- Arsenite [extracellular space] <=> Arsenite [periplasm]. Arsenite transport via diffusion (extracellular to periplasm), no gene assigned. MetaNetX MNXR96073.
- Cadmium [extracellular space] <=> Cadmium [periplasm]. Cadmium (Cd+2) transport via diffusion (extracellular to periplasm), no gene assigned. Rhea 28707, 28708; MetaNetX MNXR96499.
- Choline [extracellular space] <=> Choline [periplasm]. Choline transport via diffusion (extracellular to periplasm), no gene assigned. Rhea 32751, 32752; MetaNetX MNXR96693.
- Cellobiose [extracellular space] <=> Cellobiose [periplasm]. Cellobiose transport transport via diffusion extracellular to periplasm, no gene assigned. MetaNetX MNXR96760.
- Chloramphenicol [extracellular space] <=> Chloramphenicol [periplasm]. Chloramphenicol transport via diffusion (extracellular to periplasm), no gene assigned. Rhea 35287, 35288; MetaNetX MNXR96808.
- CO2 [extracellular space] <=> CO2 [periplasm]. CO2 transport via diffusion (extracellular to periplasm), spontaneous (no gene). MetaNetX MNXR96810.
- L-Carnitine [extracellular space] <=> L-Carnitine [periplasm]. L-carnitine transport via diffusion (extracellular to periplasm), no gene assigned. Rhea 34959, 34960; MetaNetX MNXR96906.
- DAMP [extracellular space] <=> DAMP [periplasm]. DAMP transport via diffusion (extracellular to periplasm), no gene assigned. MetaNetX MNXR97136.
- D Arabinose [extracellular space] <=> D Arabinose [periplasm]. D-arabinose transport via diffusion (extracellular to periplasm), no gene assigned. MetaNetX MNXR95912.
- Decanoate (n-C10:0) [extracellular space] <=> Decanoate (n-C10:0) [periplasm]. Decanoate transport via diffusion (extracellular to periplasm), no gene assigned. MetaNetX MNXR97181.
- DCMP [extracellular space] <=> DCMP [periplasm]. DCMP transport via diffusion (extracellular to periplasm), no gene assigned. MetaNetX MNXR97186.
- DGMP [extracellular space] <=> DGMP [periplasm]. DGMP transport via diffusion (extracellular to periplasm), no gene assigned. MetaNetX MNXR97322.
- DIMP C10H12N4O7P [extracellular space] <=> DIMP C10H12N4O7P [periplasm]. DIMP transport via diffusion (extracellular to periplasm), no gene assigned. MetaNetX MNXR97463.
- Doxorubicin [extracellular space] <=> Doxorubicin [periplasm]. Doxorubicin transport via diffusion (extracellular to periplasm), no gene assigned. Rhea 35079, 35080; MetaNetX MNXR97760.
- Deoxyribose [extracellular space] <=> Deoxyribose [periplasm]. Deoxyribose transport via diffusion extracellular to periplasm, no gene assigned. MetaNetX MNXR97783.
- DTMP [extracellular space] <=> DTMP [periplasm]. DTMP transport via diffusion (extracellular to periplasm), no gene assigned. MetaNetX MNXR97806.
- DUMP [extracellular space] <=> DUMP [periplasm]. DUMP transport via diffusion (extracellular to periplasm), no gene assigned. MetaNetX MNXR97813.
- D-Lactate [extracellular space] <=> D-Lactate [periplasm]. D-lactate transport via diffusion (extracellular to periplasm), no gene assigned. MetaNetX MNXR97840.
- Fe2+ [extracellular space] <=> Fe2+ [periplasm]. Iron (II) transport via diffusion (extracellular to periplasm), encoded by k141_98_10. Rhea 28486, 28487; MetaNetX MNXR99505.
- D-Fructose [extracellular space] <=> D-Fructose [periplasm]. D-fructose transport via diffusion (extracellular to periplasm), no gene assigned. MetaNetX MNXR99663.
- L-Fucose [extracellular space] <=> L-Fucose [periplasm]. L-fucose transport via diffusion (extracellular to periplasm), no gene assigned. MetaNetX MNXR99704.
- Fusidic acid [extracellular space] <=> Fusidic acid [periplasm]. Fusidic acid transport via diffusion (extracellular to periplasm), no gene assigned. Rhea 35103, 35104; MetaNetX MNXR99717.
- Glycerophosphoglycerol [extracellular space] <=> Glycerophosphoglycerol [periplasm]. Glycerophoglycerol transport via diffusion (extracellular to periplasm), no gene assigned. MetaNetX MNXR99886.
- Beta D-Galactose [extracellular space] <=> Beta D-Galactose [periplasm]. Beta D-galactose transport via diffusion (extracellular to periplasm), no gene assigned. MetaNetX MNXR99953.
- D-Galactarate [extracellular space] <=> D-Galactarate [periplasm]. D-galactarte transport via diffusion (extracellular to periplasm), no gene assigned. Rhea 28478, 28479; MetaNetX MNXR99963.
- D-Glucuronate [extracellular space] <=> D-Glucuronate [periplasm]. D-glucuronat transport via diffusion (extracellular to periplasm), no gene assigned. MetaNetX MNXR100235.
- L-Glutamine [extracellular space] <=> L-Glutamine [periplasm]. L-glutamine transport via diffusion (extracellular to periplasm), no gene assigned. MetaNetX MNXR100259.
- L-Glutamate [extracellular space] <=> L-Glutamate [periplasm]. L-glutamate transport via diffusion (extracellular to periplasm), no gene assigned. MetaNetX MNXR100301.
- Glycine betaine [extracellular space] <=> Glycine betaine [periplasm]. Glycine betaine transport via diffusion (extracellular to periplasm), no gene assigned. Rhea 28943, 28944; MetaNetX MNXR100317.
- Glycolate [extracellular space] <=> Glycolate [periplasm]. Glycolate transport via diffusion (extracellular to periplasm), no gene assigned. Rhea 29447, 29448; MetaNetX MNXR100333.
- Hydrogen peroxide [extracellular space] <=> Hydrogen peroxide [periplasm]. Hydrogen peroxide transport via diffusion (external), spontaneous (no gene). MetaNetX MNXR98640.
- H2O [extracellular space] <=> H2O [periplasm]. H2O transport via diffusion (extracellular to periplasm), spontaneous (no gene). Rhea 29667, 29668; MetaNetX MNXR98641.
- Hydrogen sulfide [extracellular space] <=> Hydrogen sulfide [periplasm]. H2s transport via diffusion (extracellular to periplasm), no gene assigned. MetaNetX MNXR100494.
- Hydrogen [extracellular space] <=> Hydrogen [periplasm]. Hydrogen transport via diffusion (extracellular to periplasm), encoded by k141_72_139 and k141_72_141. MetaNetX MNXR100495.
- L-Histidine [extracellular space] <=> L-Histidine [periplasm]. L-histidine transport via diffusion (extracellular to periplasm), no gene assigned. MetaNetX MNXR100649.
- Hexanoate (n-C6:0) [extracellular space] <=> Hexanoate (n-C6:0) [periplasm]. Hexanoate transport via diffusion (extracellular to periplasm), no gene assigned. MetaNetX MNXR100750.
- L-Isoleucine [extracellular space] <=> L-Isoleucine [periplasm]. L-isoleucine transport via diffusion (extracellular to periplasm), no gene assigned. MetaNetX MNXR100824.
- IMP [extracellular space] <=> IMP [periplasm]. IMP transport via diffusion (extracellular to periplasm), no gene assigned. MetaNetX MNXR100831.
- Indole [extracellular space] <=> Indole [periplasm]. Indole transport via diffusion (extracellular to periplasm), no gene assigned. MetaNetX MNXR100836.
- L-alanine-D-glutamate [extracellular space] <=> L-alanine-D-glutamate [periplasm]. L-alanyl-D-glutamate transport via diffusion (extracellular to periplasm), no gene assigned. Rhea 35127, 35128; MetaNetX MNXR101003.
- L-alanine-L-glutamate [extracellular space] <=> L-alanine-L-glutamate [periplasm]. L-alanyl-L-glutamate transport via diffusion (extracellular to periplasm), no gene assigned. Rhea 35135, 35136; MetaNetX MNXR101005.
- L-Leucine [extracellular space] <=> L-Leucine [periplasm]. L-leucine transport via diffusion (extracellular to periplasm), no gene assigned. MetaNetX MNXR101057.
- L-Lyxose [extracellular space] <=> L-Lyxose [periplasm]. L-Lyxose transport via diffusion (extracellular to periplasm), no gene assigned. MetaNetX MNXR101272.
- L-Lactate [extracellular space] <=> L-Lactate [periplasm]. L-lactate transport via diffusion (extracellular to periplasm), no gene assigned. Rhea 34987, 34988; MetaNetX MNXR100999.
- D-Mannose [extracellular space] <=> D-Mannose [periplasm]. D-mannose transport via diffusion (extracellular to periplasm), no gene assigned. MetaNetX MNXR101402.
- Methanol [extracellular space] <=> Methanol [periplasm]. Methanol transport via diffusion (extracellular to periplasm), spontaneous (no gene). Rhea 34871, 34872; MetaNetX MNXR101464.
- L-Methionine [extracellular space] <=> L-Methionine [periplasm]. L-methionine transport via diffusion (extracellular to periplasm), no gene assigned. MetaNetX MNXR101493.
- Magnesium [extracellular space] <=> Magnesium [periplasm]. Magnesium (Mg+2) transport via diffusion (extracellular to periplasm), encoded by k141_21_19. Rhea 29827, 29828; MetaNetX MNXR101507.
- Ammonium [extracellular space] <=> Ammonium [periplasm]. Ammonia transport via diffusion (extracellular to periplasm), spontaneous (no gene). Rhea 28747, 28748; MetaNetX MNXR101950.
- Nitrite [extracellular space] <=> Nitrite [periplasm]. Nitrite transport via diffusion (extracellular to periplasm), no gene assigned. Rhea 28983, 28984; MetaNetX MNXR101912.
- Nitrate [extracellular space] <=> Nitrate [periplasm]. Nitrate transport via diffusion (extracellular to periplasm), no gene assigned. Rhea 34923, 34924; MetaNetX MNXR101992.
- O2 [extracellular space] <=> O2 [periplasm]. Oxygen transport via diffusion (extracellular to periplasm), spontaneous (no gene). MetaNetX MNXR102090.
- Octanoate (n-C8:0) [extracellular space] <=> Octanoate (n-C8:0) [periplasm]. Octanoate transport via diffusion (extracellular to periplasm), no gene assigned. Rhea 29759, 29760; MetaNetX MNXR99126.
- Ornithine [extracellular space] <=> Ornithine [periplasm]. Ornithine transport via diffusion (extracellular to periplasm), no gene assigned. MetaNetX MNXR102223.
- Phenylacetaldehyde [extracellular space] <=> Phenylacetaldehyde [periplasm]. Phenethylacetaldehyde transport via diffusion (extracellular to periplasm), no gene assigned. MetaNetX MNXR102312.
- Phenethylamine [extracellular space] <=> Phenethylamine [periplasm]. Phenethylamine transport via diffusion (extracellular to periplasm), no gene assigned. Rhea 29743, 29744; MetaNetX MNXR102462.
- L-Prolinylglycine [extracellular space] <=> L-Prolinylglycine [periplasm]. L-Prolinylglycine transport via diffusion (extracellular to periplasm), no gene assigned. MetaNetX MNXR103191.
- L-Proline [extracellular space] <=> L-Proline [periplasm]. L-proline transport via diffusion (extracellular to periplasm), no gene assigned. MetaNetX MNXR103213.
- D-Ribose [extracellular space] <=> D-Ribose [periplasm]. Ribose transport via diffusion (extracellular to periplasm), no gene assigned. MetaNetX MNXR104036.
- L-Rhamnose [extracellular space] <=> L-Rhamnose [periplasm]. L-rhamnose transport via diffusion (extracellular to periplasm), no gene assigned. Rhea 34995, 34996; MetaNetX MNXR104042.
- Selenate [extracellular space] <=> Selenate [periplasm]. Selenate transport via diffusion (extracellular to periplasm), no gene assigned. Rhea 34887, 34888; MetaNetX MNXR104327.
- L-Serine [extracellular space] <=> L-Serine [periplasm]. L-serine transport via diffusion (extracellular to periplasm), no gene assigned. Rhea 35031, 35032; MetaNetX MNXR104354.
- Selenite [extracellular space] <=> Selenite [periplasm]. Selenite transport via diffusion (extracellular to periplasm), no gene assigned. Rhea 34891, 34892; MetaNetX MNXR104325.
- Sulfite [extracellular space] <=> Sulfite [periplasm]. Sulfite transport via diffusion (extracellular to periplasm), no gene assigned. MetaNetX MNXR104460.
- Sulfate [extracellular space] <=> Sulfate [periplasm]. Sulfate transport via diffusion (extracellular to periplasm), encoded by k141_93_67. Rhea 34983, 34984; MetaNetX MNXR104469.
- Sucrose [extracellular space] <=> Sucrose [periplasm]. Sucrose transport transport via diffusion (extracellular to periplasm), no gene assigned. MetaNetX MNXR104641.
- Tetrathionate [extracellular space] <=> Tetrathionate [periplasm]. Tetrathionate transport via diffusion extracellular to periplasm, no gene assigned. MetaNetX MNXR104796.
- L-Threonine [extracellular space] <=> L-Threonine [periplasm]. L-threonine transport via diffusion (extracellular to periplasm), no gene assigned. Rhea 35019, 35020; MetaNetX MNXR104852.
- Trehalose [extracellular space] <=> Trehalose [periplasm]. Trehalose transport via diffusion (extracellular to periplasm), no gene assigned. Rhea 17629, 17630; MetaNetX MNXR104933.
- Tetracycline [extracellular space] <=> Tetracycline [periplasm]. Tetracycline transport via diffusion (extracellular to periplasm), no gene assigned. Rhea 35239, 35240; MetaNetX MNXR104976.
- UDP-N-acetyl-D-glucosamine [extracellular space] <=> UDP-N-acetyl-D-glucosamine [periplasm]. UDP-N-acetyl-D-glucosamine transport via diffusion (extracellular to periplasm), no gene assigned. MetaNetX MNXR105021.
- Urate [extracellular space] <=> Urate [periplasm]. Uric acid transport, no gene assigned.
- Uracil [extracellular space] <=> Uracil [periplasm]. Uracil transport via diffusion (extracellular to periplasm), no gene assigned. Rhea 27318, 27319; MetaNetX MNXR105147.
- L-Valine [extracellular space] <=> L-Valine [periplasm]. L-valine transport via diffusion (extracellular to periplasm), no gene assigned. Rhea 29703, 29704; MetaNetX MNXR105190.
- Xanthine [extracellular space] <=> Xanthine [periplasm]. Xanthine transport via diffusion (extracellular to periplasm), no gene assigned. MetaNetX MNXR105226.
- Xanthosine 5'-phosphate [extracellular space] <=> Xanthosine 5'-phosphate [periplasm]. XMP transport via diffusion (extracellular to periplasm), no gene assigned. MetaNetX MNXR105231.
- D-Xylose [extracellular space] <=> D-Xylose [periplasm]. D-xylose transport via diffusion (extracellular to periplasm), no gene assigned. MetaNetX MNXR105270.